Fructose and mannose metabolism - Streptomyces hygroscopicus subsp. jinggangensis 5008
KEGG pathway shy00051
Organism: Streptomyces hygroscopicus subsp. jinggangensis 5008 (Prokaryotes > Bacteria > Actinomycetota > Streptomyces)
Genes are placed on KEGG's reference pathway by orthology. The organism may not use every step.
Class: Metabolism > Carbohydrate metabolism

GDP-Man biosynthesis, Fru-6P => GDP-Man (module M01000, complete in this genome)
1. D-Fructose 6-phosphate <=> D-Mannose 6-phosphate. D-Mannose 6-phosphate <=> D-Fructose 6-phosphate (R00772, EC 5.3.1.8). Catalysed by mannose-6-phosphate isomerase: SHJG_4492, SHJG_1955.
2. D-Mannose 6-phosphate <=> D-Mannose 1-phosphate (R01818, EC 5.4.2.8). Catalysed by phosphomannomutase: SHJG_6030, SHJG_4495; mannose-1-phosphate guanylyltransferase / phosphomannomutase: SHJG_2805.
3. D-Mannose 1-phosphate => GDP-mannose. GTP + D-Mannose 1-phosphate <=> Diphosphate + GDP-mannose (R00885, EC 2.7.7.13). Catalysed by mannose-1-phosphate guanylyltransferase: SHJG_4506; mannose-1-phosphate guanylyltransferase / phosphomannomutase: SHJG_2805.

Further reactions
  D-Fructose => D-Fructose 6-phosphate. ATP + D-Fructose <=> ADP + D-Fructose 6-phosphate (R00760, EC 2.7.1.4). Catalysed by fructokinase: SHJG_3413.
  D-Fructose 6-phosphate => D-Fructose 1,6-bisphosphate. ATP + D-Fructose 6-phosphate <=> ADP + D-Fructose 1,6-bisphosphate (R00756, EC 2.7.1.11). Catalysed by ATP-dependent phosphofructokinase / diphosphate-dependent phosphofructokinase: SHJG_6502, SHJG_3602, SHJG_2653.
  D-Fructose 1,6-bisphosphate => D-Fructose 6-phosphate. D-Fructose 1,6-bisphosphate + H2O <=> D-Fructose 6-phosphate + Orthophosphate (R00762, EC 3.1.3.11). Catalysed by fructose-1,6-bisphosphatase II: SHJG_6144.
  D-Fructose 6-phosphate <=> D-Fructose 1,6-bisphosphate. Diphosphate + D-Fructose 6-phosphate <=> Orthophosphate + D-Fructose 1,6-bisphosphate (R00764, EC 2.7.1.90). Catalysed by ATP-dependent phosphofructokinase / diphosphate-dependent phosphofructokinase: SHJG_6502, SHJG_3602, SHJG_2653.
  D-Fructose 1,6-bisphosphate <=> D-Glyceraldehyde 3-phosphate. D-Fructose 1,6-bisphosphate <=> Glycerone phosphate + D-Glyceraldehyde 3-phosphate (R01068, EC 4.1.2.13). Catalysed by fructose-bisphosphate aldolase, class II: SHJG_5386, SHJG_2507.
  D-Glyceraldehyde 3-phosphate <=> Glycerone phosphate (R01015, EC 5.3.1.1). Catalysed by triosephosphate isomerase (TIM): SHJG_3401.
  D-Fructose 1-phosphate <=> Glycerone phosphate + D-Glyceraldehyde (R02568, EC 4.1.2.13). Catalysed by fructose-bisphosphate aldolase, class II: SHJG_5386, SHJG_2507.
  D-Fructose 1-phosphate => D-Fructose 1,6-bisphosphate. ATP + D-Fructose 1-phosphate <=> ADP + D-Fructose 1,6-bisphosphate (R13203, EC 2.7.1.56). Catalysed by 1-phosphofructokinase: SHJG_4669.
  D-Fructose => D-Fructose 1-phosphate. Protein N(pi)-phospho-L-histidine + D-Fructose <=> Protein histidine + D-Fructose 1-phosphate (R03232, EC 2.7.1.202). Catalysed by fructose PTS system EIIA component: SHJG_4667.
  GDP-mannose => GDP-D-mannuronate. GDP-mannose + H2O + 2 NAD+ <=> GDP-D-mannuronate + 2 NADH + 2 H+ (R00880, EC 1.1.1.132). Catalysed by GDP-mannose 6-dehydrogenase: SHJG_7006.
  L-Rhamnose <=> L-Rhamnulose (R02437, EC 5.3.1.14). Catalysed by L-rhamnose isomerase / sugar isomerase: SHJG_8034.
  L-Rhamnulose => L-Rhamnulose 1-phosphate. ATP + L-Rhamnulose <=> ADP + L-Rhamnulose 1-phosphate (R03014, EC 2.7.1.5). Catalysed by rhamnulokinase: SHJG_8032.
  D-Sorbitol <=> D-Fructose. D-Sorbitol + NAD+ <=> D-Fructose + NADH + H+ (R00875, EC 1.1.1.14). Catalysed by L-iditol 2-dehydrogenase: SHJG_3893.
  alpha-D-Glucose <=> D-Fructose (R00878, EC 5.3.1.5). Catalysed by xylose isomerase: SHJG_2619.
  D-Sorbitol => alpha-D-Glucose. D-Sorbitol + Oxygen <=> alpha-D-Glucose + Hydrogen peroxide (R11620, EC 1.1.3.41). Catalysed by alditol oxidase: SHJG_7217.
  L-Fuculose 1-phosphate => (S)-Lactaldehyde + Glycerone phosphate. L-Fuculose 1-phosphate <=> Glycerone phosphate + (S)-Lactaldehyde (R02262, EC 4.1.2.17). Catalysed by L-fuculose-phosphate aldolase: SHJG_3301.
  D-Allose 6-phosphate <=> D-Allulose 6-phosphate (R09030, EC 5.3.1.6). Catalysed by ribose 5-phosphate isomerase B: SHJG_4121, SHJG_2244.
  L-Fucose => L-Fucono-1,5-lactone. L-Fucose + NAD+ <=> L-Fucono-1,5-lactone + NADH + H+ (R08926, EC 1.1.1.122). Catalysed by D-threo-aldose 1-dehydrogenase: SHJG_0982, SHJG_7855, SHJG_8400.
  L-Fucono-1,5-lactone => L-Fuconate. L-Fucono-1,5-lactone + H2O <=> L-Fuconate (R10689, EC 3.1.1.120). Catalysed by L-fucono-1,5-lactonase: SHJG_7857.
  L-Fuconate => 2-Dehydro-3-deoxy-L-fuconate. L-Fuconate <=> 2-Dehydro-3-deoxy-L-fuconate + H2O (R03688, EC 4.2.1.68). Catalysed by L-fuconate dehydratase: SHJG_7853.
  D-Mannitol 1-phosphate <=> Mannitol. D-Mannitol 1-phosphate + H2O <=> Mannitol + Orthophosphate (R02167, EC 3.1.3.22). Catalysed by mannitol-1-/sugar-/sorbitol-6-phosphatase: SHJG_3840.

Modules complete in this genome
  GDP-Man biosynthesis, Fru-6P => GDP-Man (M01000)
